O-glycan degradation in Helicobacter pylori 98 10
Subsystem of AGORA2 Helicobacter pylori 98 10, a genome-scale metabolic model of Helicobacter pylori 98 10, version 2.01. It holds 4 reactions and 1 gene.
Reactions are grouped by the subsystem they have in other AGORA2 strains.

- CMP-N-acetyl-beta-neuraminate(2-) + ganglioside GM1 <=> CMP + GD1b + H+ in the cytoplasm. GD1b synthase, encoded by HP9810_RS05775.
- N-Acetyl-D-galactosaminyl-1,4-beta-N-acetylneuraminyl-2,3-alpha-D- galactosyl-1,4-beta-D-glucosylceramide + CMP-N-acetyl-beta-neuraminate(2-) <=> CMP + GD2 + H+ in the cytoplasm. GD2 synthase, encoded by HP9810_RS05775.
- CMP-N-acetyl-beta-neuraminate(2-) + GT1a <=> CMP + GQ1 + H+ in the cytoplasm. GQ1 synthase, encoded by HP9810_RS05775.
- CMP-N-acetyl-beta-neuraminate(2-) + N-acetylneuraminosyl-D-galactosyl-N-acetyl-D-galactosaminyl-(N-acetylneuraminosyl)-D-galactosyl-D-glucosylceramide dianion <=> CMP + GT1b + H+ in the cytoplasm. GT1b synthase, encoded by HP9810_RS05775.